Peptidoglycan biosynthesis in Rivularia sp. PCC 7116
Subsystem of Path2Models BMID000000142646, a genome-scale metabolic model of Rivularia sp. PCC 7116. It holds 14 reactions and 12 genes.
The model assigns no subsystems; reactions are grouped by the KEGG pathway of their KEGG reaction, so a group may be only a fragment of its pathway. Arrows are two-way because the pipeline did not curate directions.

1. UDP-N-acetylmuramoyl-L-alanyl-D-glutamyl-meso-2,6-diaminoheptanedioate:D-alanyl-D-alanine ligase(ADP-forming) (MNXR5251_i), EC 6.3.2.10, 6.3.2.15
   H(+) + UDP-N-acetylmuramoyl-L-alanyl-D-glutamyl-6-carboxy-L-lysyl-D-alanyl-D-alanine + ADP + phosphate ⇌ UDP-N-acetylmuramoyl-L-alanyl-D-gamma-glutamyl-meso-2,6-diaminoheptanedioate(4-) + ATP + D-alanyl-D-alanine  (intracellular)
   Genes: Riv7116_3527

2. D-alanine:D-alanine ligase (ADP-forming) (MNXR614_i), EC 6.3.2.4
   H(+) + D-alanyl-D-alanine + ADP + phosphate ⇌ 2 D-alanine zwitterion + ATP  (intracellular)
   Genes: Riv7116_2990 or Riv7116_4593 or Riv7116_6678

3. UDP-N-acetylmuramoyl-L-alanyl-D-glutamyl-L-lysine:alanyl-D-alanine ligase (ADP-forming) (MNXR56012_i), EC 6.3.2.10
   H(+) + ADP + UDP-N-acetyl-alpha-D-muramoyl-L-alanyl-gamma-D-glutamyl-L-lysyl-D-alanyl-D-alanine + phosphate ⇌ ATP + D-alanyl-D-alanine + UDP-N-acetylmuramoyl-L-alanyl-D-gamma-glutamyl-L-lysine(3-)  (intracellular)
   Genes: Riv7116_3527

4. UDP-N-acetylmuramoyl-L-alanyl-D-glutamate:(L)-meso-2,6-diaminoheptanedioate gamma-ligase (ADP-forming) (MNXR5186_i), EC 6.3.2.13
   H(+) + UDP-N-acetylmuramoyl-L-alanyl-D-gamma-glutamyl-meso-2,6-diaminoheptanedioate(4-) + ADP + phosphate ⇌ ATP + meso-2,6-diaminopimelic acid dizwitterion + UDP-N-acetylmuramoyl-L-alanyl-D-glutamate(4-)  (intracellular)
   Genes: Riv7116_6045

5. UDP-N-acetylmuramoyl-L-alanine:D-glutamate ligase(ADP-forming) (MNXR5205_i), EC 6.3.2.9
   H(+) + ADP + phosphate + UDP-N-acetylmuramoyl-L-alanyl-D-glutamate(4-) ⇌ UDP-N-acetylmuramoyl-L-alaninate(3-) + ATP + D-glutamate  (intracellular)
   Genes: Riv7116_3375

6. UDP-N-acetylmuramate:L-alanine ligase (ADP-forming) (MNXR55986_i), EC 6.3.2.8
   H(+) + UDP-N-acetylmuramoyl-L-alaninate(3-) + ADP + phosphate ⇌ ATP + L-alanine zwitterion + UDP-N-acetyl-alpha-D-muramate  (intracellular)
   Genes: Riv7116_0751

7. UDP-N-acetylmuramate:NADP+ oxidoreductase (MNXR56251_i), EC 1.1.1.158
   H(+) + NADH(2-) + UDP-N-acetyl-3-O-(1-carboxylatovinyl)-alpha-D-glucosamine ⇌ UDP-N-acetyl-alpha-D-muramate + NAD(+)  (intracellular)
   Genes: Riv7116_0752

8. UDP-N-acetylmuramate:NADP+ oxidoreductase (MNXR55988_i), EC 1.1.1.158
   H(+) + UDP-N-acetyl-3-O-(1-carboxylatovinyl)-alpha-D-glucosamine + NADPH ⇌ NADP(+) + UDP-N-acetyl-alpha-D-muramate  (intracellular)
   Genes: Riv7116_0752

9. undecaprenyl-diphosphate phosphohydrolase (MNXR56541_i), EC 3.6.1.27
   H2O + Undecaprenyl diphosphate ⇌ H(+) + ditrans,octacis-undecaprenyl phosphate + phosphate  (intracellular)
   Genes: Riv7116_5872

10. UDPMurAc(oyl-L-Ala-D-gamma-Glu-L-Lys-D-Ala-D-Ala):undecaprenyl-phosphate phospho-N-acetylmuramoyl-pentapeptide-transferase (MNXR59903_i), EC 2.7.8.13
   undecaprenyldiphosphonato-N-acetylmuramoyl-L-alanyl-D-gamma-glutamyl-L-lysyl-D-alanyl-D-alanine + UMP(2-) ⇌ UDP-N-acetyl-alpha-D-muramoyl-L-alanyl-gamma-D-glutamyl-L-lysyl-D-alanyl-D-alanine + ditrans,octacis-undecaprenyl phosphate  (intracellular)
   Genes: Riv7116_1505

11. UDP-N-acetylmuramoyl-L-alanyl-gamma-D-glutamyl-meso-2,6-diaminopimeloyl-D-alanyl-D-alanine:undecaprenyl-phosphate phospho-N-acetylmuramoyl-pentapeptide-transferase (MNXR36199_i), EC 2.7.8.13
   UDP-N-acetylmuramoyl-L-alanyl-D-glutamyl-6-carboxy-L-lysyl-D-alanyl-D-alanine + ditrans,octacis-undecaprenyl phosphate ⇌ N-acetylmuramoyl-L-alanyl-D-glutamyl-meso-2,6-diaminopimelyl-D-alanyl-D-alanine-diphosphoundecaprenol + UMP(2-)  (intracellular)
   Genes: Riv7116_1505

12. UDP-N-acetyl-D-glucosamine:undecaprenyl-diphospho-N-acetylmuramoyl-L-alanyl-gamma-D-glutamyl-meso-2,6-diaminopimeloyl-D-alanyl-D-alanine 4-beta-N-acetylglucosaminlytransferase (MNXR55985_i), EC 2.4.1.227
   H(+) + N-acetylmuramoyl-L-alanyl-D-glutamyl-meso-2,6-diaminopimelyl-D-alanyl-D-alanine-diphosphoundecaprenyl-N-acetylglucosamine + UDP ⇌ N-acetylmuramoyl-L-alanyl-D-glutamyl-meso-2,6-diaminopimelyl-D-alanyl-D-alanine-diphosphoundecaprenol + UDP-N-acetyl-alpha-D-glucosamine(2-)  (intracellular)
   Genes: Riv7116_2297

13. Phosphoenolpyruvate:UDP-N-acetyl-D-glucosamine 1-carboxyvinyl-transferase (MNXR55980_i), EC 2.5.1.7
   UDP-N-acetyl-alpha-D-glucosamine(2-) + phosphoenolpyruvate ⇌ UDP-N-acetyl-3-O-(1-carboxylatovinyl)-alpha-D-glucosamine + phosphate  (intracellular)
   Genes: Riv7116_0490

14. UDP-N-acetyl-D-glucosamine:N-acetyl-alpha-D-muramyl(oyl-L-Ala-gamma-D-Glu-L-Lys-D-Ala-D-Ala)-diphosphoundecaprenol 4-beta-N-acetylglucosaminlytransferase (MNXR55984_i), EC 2.4.1.227
   H(+) + undecaprenyldiphosphonato-N-acetyl-(N-acetylglucosaminyl)muramoyl-L-alanyl-gamma-D-glutamyl-L-lysyl-D-alanyl-D-alanine + UDP ⇌ undecaprenyldiphosphonato-N-acetylmuramoyl-L-alanyl-D-gamma-glutamyl-L-lysyl-D-alanyl-D-alanine + UDP-N-acetyl-alpha-D-glucosamine(2-)  (intracellular)
   Genes: Riv7116_2297